TRUNC_100 (petemeng/metagenomics-best-practices): gondoate biosynthesis (anaerobic)
Organism: an organism or community that the file does not name
75 reactions and 10 genes.

1. Dodecanoyl-[acyl-carrier protein]:malonyl-CoA C-acyltransferase(decarboxylating, oxoacyl- and enoyl-reducing), EC 2.3.1.85, 2.3.1.86
   H+ + NADH + (2E)-Dodecenoyl-[acp] => NAD + Dodecanoyl-ACP  (cytosol)
   Genes: TRUNC_100__k141_30242_2 or TRUNC_100__k141_31794_20 or TRUNC_100__k141_42102_23 or TRUNC_100__k141_45374_28 or TRUNC_100__k141_56029_38

2. dodecanoyl-[acyl-carrier-protein]:malonyl-[acyl-carrier-protein] C-acyltransferase (decarboxylating), EC 2.3.1.179, 2.3.1.41
   H+ + Dodecanoyl-ACP + Malonyl-acyl-carrierprotein- => CO2 + 3-oxotetradecanoyl-acp + ACP  (cytosol)
   Genes: TRUNC_100__k141_30242_2 or TRUNC_100__k141_31794_20 or TRUNC_100__k141_45374_15 or TRUNC_100__k141_45374_20 or TRUNC_100__k141_45374_28 or TRUNC_100__k141_50134_136 or TRUNC_100__k141_56029_38

3. (3R)-3-Hydroxytetradecanoyl-[acyl-carrier-protein]:NADP+ oxidoreductase, EC 2.3.1.85, 2.3.1.86
   NADP + HMA <=> H+ + NADPH + 3-oxotetradecanoyl-acp  (cytosol)
   Genes: TRUNC_100__k141_30242_2 or TRUNC_100__k141_31794_20 or TRUNC_100__k141_45374_17 or TRUNC_100__k141_45374_28 or TRUNC_100__k141_56029_38

4. (3R)-3-Hydroxybutanoyl-[acyl-carrier-protein] hydro-lyase, EC 4.2.1.59
   (R)-3-Hydroxybutanoyl-[acyl-carrier protein] => H2O + But-2-enoyl-[acyl-carrier protein]  (cytosol)
   Genes: TRUNC_100__k141_38121_33

5. Butyryl-[acyl-carrier protein]:malonyl-CoA C-acyltransferase(decarboxylating, oxoacyl- and enoyl-reducing), EC 2.3.1.85, 2.3.1.86
   H+ + NADH + But-2-enoyl-[acyl-carrier protein] => NAD + Butyryl-ACP  (cytosol)
   Genes: TRUNC_100__k141_30242_2 or TRUNC_100__k141_31794_20 or TRUNC_100__k141_42102_23 or TRUNC_100__k141_45374_28 or TRUNC_100__k141_56029_38

6. butyryl-[acyl-carrier protein]:malonyl-[acyl-carrier-protein] C-acyltransferase (decarboxylating), EC 2.3.1.179, 2.3.1.41
   H+ + Butyryl-ACP + Malonyl-acyl-carrierprotein- => CO2 + 3-Oxohexanoyl-[acp] + ACP  (cytosol)
   Genes: TRUNC_100__k141_30242_2 or TRUNC_100__k141_31794_20 or TRUNC_100__k141_45374_15 or TRUNC_100__k141_45374_20 or TRUNC_100__k141_45374_28 or TRUNC_100__k141_50134_136 or TRUNC_100__k141_56029_38

7. (3R)-3-Hydroxyhexanoyl-[acyl-carrier-protein]:NADP+ oxidoreductase, EC 2.3.1.85, 2.3.1.86
   NADP + D-3-Hydroxyhexanoyl-[acp] <=> H+ + NADPH + 3-Oxohexanoyl-[acp]  (cytosol)
   Genes: TRUNC_100__k141_30242_2 or TRUNC_100__k141_31794_20 or TRUNC_100__k141_45374_17 or TRUNC_100__k141_45374_28 or TRUNC_100__k141_56029_38

8. 3-hydroxyacyl-[acyl-carrier-protein] dehydratase (n-C4:0), EC 4.2.1.59
   (R)-3-Hydroxyacyl-[acyl-carrier protein] <=> H2O + But-2-enoyl-[acyl-carrier protein]  (cytosol)
   Genes: TRUNC_100__k141_38121_33

9. (3R)-3-Hydroxybutanoyl-[acyl-carrier-protein] hydro-lyase, EC 2.3.1.85, 2.3.1.86
   D-3-Hydroxyhexanoyl-[acp] <=> H2O + (2E)-Hexenoyl-[acp]  (cytosol)
   Genes: TRUNC_100__k141_30242_2 or TRUNC_100__k141_31794_20 or TRUNC_100__k141_38121_33 or TRUNC_100__k141_45374_28 or TRUNC_100__k141_56029_38

10. Hexanoyl-[acyl-carrier protein]:malonyl-CoA C-acyltransferase(decarboxylating, oxoacyl- and enoyl-reducing), EC 2.3.1.85, 2.3.1.86
   H+ + NADH + (2E)-Hexenoyl-[acp] => NAD + Hexanoyl-ACP  (cytosol)
   Genes: TRUNC_100__k141_30242_2 or TRUNC_100__k141_31794_20 or TRUNC_100__k141_42102_23 or TRUNC_100__k141_45374_28 or TRUNC_100__k141_56029_38

11. hexanoyl-[acyl-carrier protein]:malonyl-[acyl-carrier-protein] C-acyltransferase (decarboxylating), EC 2.3.1.179, 2.3.1.41
   H+ + Hexanoyl-ACP + Malonyl-acyl-carrierprotein- => CO2 + 3-oxooctanoyl-acp + ACP  (cytosol)
   Genes: TRUNC_100__k141_30242_2 or TRUNC_100__k141_31794_20 or TRUNC_100__k141_45374_15 or TRUNC_100__k141_45374_20 or TRUNC_100__k141_45374_28 or TRUNC_100__k141_50134_136 or TRUNC_100__k141_56029_38

12. (3R)-3-Hydroxyoctanoyl-[acyl-carrier-protein]:NADP+ oxidoreductase, EC 2.3.1.85, 2.3.1.86
   NADP + (R)-3-Hydroxyoctanoyl-[acyl-carrier protein] <=> H+ + NADPH + 3-oxooctanoyl-acp  (cytosol)
   Genes: TRUNC_100__k141_30242_2 or TRUNC_100__k141_31794_20 or TRUNC_100__k141_45374_17 or TRUNC_100__k141_45374_28 or TRUNC_100__k141_56029_38

13. (3R)-3-Hydroxypalmitoyl-[acyl-carrier-protein] hydro-lyase, EC 2.3.1.85, 2.3.1.86
   R-3-hydroxypalmitoyl-acyl-carrierprotein- <=> H2O + (2E)-Hexadecenoyl-[acp]  (cytosol)
   Genes: TRUNC_100__k141_30242_2 or TRUNC_100__k141_31794_20 or TRUNC_100__k141_38121_33 or TRUNC_100__k141_45374_28 or TRUNC_100__k141_56029_38

14. Hexadecanoyl-[acyl-carrier protein]:malonyl-CoA C-acyltransferase(decarboxylating, oxoacyl- and enoyl-reducing), EC 2.3.1.85, 2.3.1.86
   H+ + NADH + (2E)-Hexadecenoyl-[acp] => NAD + hexadecanoyl-acp  (cytosol)
   Genes: TRUNC_100__k141_30242_2 or TRUNC_100__k141_31794_20 or TRUNC_100__k141_42102_23 or TRUNC_100__k141_45374_28 or TRUNC_100__k141_56029_38

15. trans hexadecenoyl-[acp] reductase, EC 1.3.1.9
   H+ + NADH + (2E)-Hexadecenoyl-[acp] => NAD + Palmitoyl-ACP  (cytosol)
   Genes: TRUNC_100__k141_42102_23

16. 3-oxoacyl-[acyl-carrier-protein] synthase (n-C18:0), EC 2.3.1.179, 2.3.1.41
   H+ + Malonyl-acyl-carrierprotein- + Palmitoyl-ACP => CO2 + ACP + 3-Oxooctadecanoyl-[acyl-carrier protein]  (cytosol)
   Genes: TRUNC_100__k141_45374_20 or TRUNC_100__k141_50134_136

17. 3-oxoacyl-[acyl-carrier-protein] reductase (n-C18:0), EC 1.1.1.100
   H+ + NADPH + 3-Oxooctadecanoyl-[acyl-carrier protein] <=> NADP + R-3-Hydroxyoctadecanoyl-acyl-carrierprotein-  (cytosol)
   Genes: TRUNC_100__k141_45374_17

18. 3-hydroxyacyl-[acyl-carrier-protein] dehydratase (n-C18:0), EC 4.2.1.59
   R-3-Hydroxyoctadecanoyl-acyl-carrierprotein- => H2O + trans-octadec-2-enoyl-[acyl-carrier protein]  (cytosol)
   Genes: TRUNC_100__k141_38121_33

19. (3R)-3-Hydroxybutanoyl-[acyl-carrier-protein] hydro-lyase, EC 2.3.1.85, 2.3.1.86
   (R)-3-Hydroxyoctanoyl-[acyl-carrier protein] => H2O + (2E)-Octenoyl-[acp]  (cytosol)
   Genes: TRUNC_100__k141_30242_2 or TRUNC_100__k141_31794_20 or TRUNC_100__k141_38121_33 or TRUNC_100__k141_45374_28 or TRUNC_100__k141_56029_38

20. Octanoyl-[acyl-carrier protein]:malonyl-CoA C-acyltransferase(decarboxylating, oxoacyl- and enoyl-reducing), EC 2.3.1.85, 2.3.1.86
   H+ + NADH + (2E)-Octenoyl-[acp] => NAD + Octanoyl-ACP  (cytosol)
   Genes: TRUNC_100__k141_30242_2 or TRUNC_100__k141_31794_20 or TRUNC_100__k141_42102_23 or TRUNC_100__k141_45374_28 or TRUNC_100__k141_56029_38

21. Octanoyl-[acyl-carrier protein]:malonyl-[acyl-carrier-protein] C-acyltransferase (decarboxylating), EC 2.3.1.179, 2.3.1.41
   H+ + Octanoyl-ACP + Malonyl-acyl-carrierprotein- => CO2 + 3-oxodecanoyl-acp + ACP  (cytosol)
   Genes: TRUNC_100__k141_30242_2 or TRUNC_100__k141_31794_20 or TRUNC_100__k141_45374_15 or TRUNC_100__k141_45374_20 or TRUNC_100__k141_45374_28 or TRUNC_100__k141_50134_136 or TRUNC_100__k141_56029_38

22. (3R)-3-Hydroxydecanoyl-[acyl-carrier-protein]:NADP+ oxidoreductase, EC 2.3.1.85, 2.3.1.86
   H+ + NADPH + 3-oxodecanoyl-acp => NADP + (R)-3-Hydroxydecanoyl-[acyl-carrier protein]  (cytosol)
   Genes: TRUNC_100__k141_30242_2 or TRUNC_100__k141_31794_20 or TRUNC_100__k141_45374_17 or TRUNC_100__k141_45374_28 or TRUNC_100__k141_56029_38

23. (3R)-3-Hydroxybutanoyl-[acyl-carrier-protein] hydro-lyase, EC 2.3.1.85, 2.3.1.86
   (R)-3-Hydroxydecanoyl-[acyl-carrier protein] <=> H2O + (2E)-Decenoyl-[acp]  (cytosol)
   Genes: TRUNC_100__k141_30242_2 or TRUNC_100__k141_31794_20 or TRUNC_100__k141_38121_33 or TRUNC_100__k141_45374_28 or TRUNC_100__k141_56029_38

24. Decanoyl-[acyl-carrier protein]:malonyl-CoA C-acyltransferase(decarboxylating, oxoacyl- and enoyl-reducing), EC 2.3.1.85, 2.3.1.86
   H+ + NADH + (2E)-Decenoyl-[acp] => NAD + Decanoyl-ACP  (cytosol)
   Genes: TRUNC_100__k141_30242_2 or TRUNC_100__k141_31794_20 or TRUNC_100__k141_42102_23 or TRUNC_100__k141_45374_28 or TRUNC_100__k141_56029_38

25. Decanoyl-[acyl-carrier protein]:malonyl-[acyl-carrier-protein] C-acyltransferase (decarboxylating), EC 2.3.1.179, 2.3.1.41
   H+ + Decanoyl-ACP + Malonyl-acyl-carrierprotein- => CO2 + 3-oxododecanoyl-acp + ACP  (cytosol)
   Genes: TRUNC_100__k141_30242_2 or TRUNC_100__k141_31794_20 or TRUNC_100__k141_45374_15 or TRUNC_100__k141_45374_20 or TRUNC_100__k141_45374_28 or TRUNC_100__k141_50134_136 or TRUNC_100__k141_56029_38

26. (3R)-3-Hydroxydodecanoyl-[acyl-carrier-protein]:NADP+ oxidoreductase, EC 2.3.1.85, 2.3.1.86
   NADP + D-3-Hydroxydodecanoyl-[acp] <=> H+ + NADPH + 3-oxododecanoyl-acp  (cytosol)
   Genes: TRUNC_100__k141_30242_2 or TRUNC_100__k141_31794_20 or TRUNC_100__k141_45374_17 or TRUNC_100__k141_45374_28 or TRUNC_100__k141_56029_38

27. (3R)-3-Hydroxypalmitoyl-[acyl-carrier-protein] hydro-lyase, EC 2.3.1.85, 2.3.1.86
   HMA <=> H2O + (2E)-Tetradecenoyl-[acp]  (cytosol)
   Genes: TRUNC_100__k141_30242_2 or TRUNC_100__k141_31794_20 or TRUNC_100__k141_38121_33 or TRUNC_100__k141_45374_28 or TRUNC_100__k141_56029_38

28. Tetradecanoyl-[acyl-carrier protein]:malonyl-CoA C-acyltransferase(decarboxylating, oxoacyl- and enoyl-reducing), EC 2.3.1.85, 2.3.1.86
   H+ + NADH + (2E)-Tetradecenoyl-[acp] => NAD + Myristoyl-ACP  (cytosol)
   Genes: TRUNC_100__k141_30242_2 or TRUNC_100__k141_31794_20 or TRUNC_100__k141_42102_23 or TRUNC_100__k141_45374_28 or TRUNC_100__k141_56029_38

29. Tetradecanoyl-[acyl-carrier protein]:malonyl-[acyl-carrier-protein] C-acyltransferase (decarboxylating), EC 2.3.1.179, 2.3.1.41
   H+ + Myristoyl-ACP + Malonyl-acyl-carrierprotein- => CO2 + 3-oxohexadecanoyl-acp + ACP  (cytosol)
   Genes: TRUNC_100__k141_30242_2 or TRUNC_100__k141_31794_20 or TRUNC_100__k141_45374_15 or TRUNC_100__k141_45374_20 or TRUNC_100__k141_45374_28 or TRUNC_100__k141_50134_136 or TRUNC_100__k141_56029_38

30. (3R)-3-Hydroxypalmitoyl-[acyl-carrier-protein]:NADP+ oxidoreductase, EC 2.3.1.85, 2.3.1.86
   NADP + R-3-hydroxypalmitoyl-acyl-carrierprotein- <=> H+ + NADPH + 3-oxohexadecanoyl-acp  (cytosol)
   Genes: TRUNC_100__k141_30242_2 or TRUNC_100__k141_31794_20 or TRUNC_100__k141_45374_17 or TRUNC_100__k141_45374_28 or TRUNC_100__k141_56029_38

31. (3R)-3-Hydroxybutanoyl-[acyl-carrier protein]:NADP+ oxidoreductase, EC 2.3.1.85, 2.3.1.86
   NADP + (R)-3-Hydroxybutanoyl-[acyl-carrier protein] <=> H+ + NADPH + Acetoacetyl-ACP  (cytosol)
   Genes: TRUNC_100__k141_30242_2 or TRUNC_100__k141_31794_20 or TRUNC_100__k141_45374_17 or TRUNC_100__k141_45374_28 or TRUNC_100__k141_56029_38

32. Acyl-[acyl-carrier-protein]:malonyl-[acyl-carrier-protein] C-acyltransferase (decarboxylating), EC 2.3.1.179, 2.3.1.41
   H+ + Malonyl-acyl-carrierprotein- + Acetyl-ACP => CO2 + Acetoacetyl-ACP + ACP  (cytosol)
   Genes: TRUNC_100__k141_30242_2 or TRUNC_100__k141_31794_20 or TRUNC_100__k141_45374_15 or TRUNC_100__k141_45374_20 or TRUNC_100__k141_45374_28 or TRUNC_100__k141_50134_136 or TRUNC_100__k141_56029_38

33. 4-methyl-3-oxo-hexanoyl-ACP:NADP+ oxidoreductase, EC 1.1.1.100
   H+ + NADPH + 4-methyl-3-oxo-hexanoyl-ACP <=> NADP + 4-methyl-3-hydroxy-hexanoyl-ACP  (cytosol)
   Genes: TRUNC_100__k141_45374_17

34. 6-methyl-3-oxo-octanoyl-ACP:NADP+ oxidoreductase, EC 1.1.1.100
   H+ + NADPH + 6-methyl-3-oxo-octanoyl-ACP <=> NADP + 6-methyl-3-hydroxy-octanoyl-ACP  (cytosol)
   Genes: TRUNC_100__k141_45374_17

35. 8-methyl-3-oxo-decanoyl-ACP:NADP+ oxidoreductase, EC 1.1.1.100
   H+ + NADPH + 8-methyl-3-oxo-decanoyl-ACP <=> NADP + 8-methyl-3-hydroxy-decanoyl-ACP  (cytosol)
   Genes: TRUNC_100__k141_45374_17

36. 10-methyl-3-oxo-dodecanoyl-ACP:NADP+ oxidoreductase, EC 1.1.1.100
   H+ + NADPH + 10-methyl-3-oxo-dodecanoyl-ACP <=> NADP + 10-methyl-3-hydroxy-dodecanoyl-ACP  (cytosol)
   Genes: TRUNC_100__k141_45374_17

37. 12-methyl-3-oxo-tetra-decanoyl-ACP:NADP+ oxidoreductase, EC 1.1.1.100
   H+ + NADPH + 12-methyl-3-oxo-tetra-decanoyl-ACP <=> NADP + 12-methyl-3-hydroxy-tetra-decanoyl-ACP  (cytosol)
   Genes: TRUNC_100__k141_45374_17

38. 14-methyl-3-oxo-hexa-decanoyl-ACP:NADP+ oxidoreductase, EC 1.1.1.100
   H+ + NADPH + 14-methyl-3-oxo-hexa-decanoyl-ACP <=> NADP + 14-methyl-3-hydroxy-hexa-decanoyl-ACP  (cytosol)
   Genes: TRUNC_100__k141_45374_17

39. 5-methyl-3-oxo-hexanoyl-ACP:NADP+ oxidoreductase, EC 1.1.1.100
   H+ + NADPH + 5-methyl-3-oxo-hexanoyl-ACP <=> NADP + 5-methyl-3-hydroxy-hexanoyl-ACP  (cytosol)
   Genes: TRUNC_100__k141_45374_17

40. 7-methyl-3-oxo-octanoyl-ACP:NADP+ oxidoreductase, EC 1.1.1.100
   H+ + NADPH + 7-methyl-3-oxo-octanoyl-ACP <=> NADP + 7-methyl-3-hydroxy-octanoyl-ACP  (cytosol)
   Genes: TRUNC_100__k141_45374_17

41. 9-methyl-3-oxo-decanoyl-ACP:NADP+ oxidoreductase, EC 1.1.1.100
   H+ + NADPH + 9-methyl-3-oxo-decanoyl-ACP <=> NADP + 9-methyl-3-hydroxy-decanoyl-ACP  (cytosol)
   Genes: TRUNC_100__k141_45374_17

42. 11-methyl-3-oxo-dodecanoyl-ACP:NADP+ oxidoreductase, EC 1.1.1.100
   H+ + NADPH + 11-methyl-3-oxo-dodecanoyl-ACP <=> NADP + 11-methyl-3-hydroxy-dodecanoyl-ACP  (cytosol)
   Genes: TRUNC_100__k141_45374_17

43. 13-methyl-3-oxo-tetra-decanoyl-ACP:NADP+ oxidoreductase, EC 1.1.1.100
   H+ + NADPH + 13-methyl-3-oxo-tetra-decanoyl-ACP <=> NADP + 13-methyl-3-hydroxy-tetra-decanoyl-ACP  (cytosol)
   Genes: TRUNC_100__k141_45374_17

44. 15-methyl-3-oxo-hexa-decanoyl-ACP:NADP+ oxidoreductase, EC 1.1.1.100
   H+ + NADPH + 15-methyl-3-oxo-hexa-decanoyl-ACP <=> NADP + 15-methyl-3-hydroxy-hexa-decanoyl-ACP  (cytosol)
   Genes: TRUNC_100__k141_45374_17

45. 4-methyl-3-oxo-pentanoyl-ACP:NADP+ oxidoreductase, EC 1.1.1.100
   H+ + NADPH + 4-methyl-3-oxo-pentanoyl-ACP <=> NADP + 4-methyl-3-hydroxy-pentanoyl-ACP  (cytosol)
   Genes: TRUNC_100__k141_45374_17

46. 6-methyl-3-oxo-heptanoyl-ACP:NADP+ oxidoreductase, EC 1.1.1.100
   H+ + NADPH + 6-methyl-3-oxo-heptanoyl-ACP <=> NADP + 6-methyl-3-hydroxy-heptanoyl-ACP  (cytosol)
   Genes: TRUNC_100__k141_45374_17

47. 8-methyl-3-oxo-nonanoyl-ACP:NADP+ oxidoreductase, EC 1.1.1.100
   H+ + NADPH + 8-methyl-3-oxo-nonanoyl-ACP <=> NADP + 8-methyl-3-hydroxy-nonanoyl-ACP  (cytosol)
   Genes: TRUNC_100__k141_45374_17

48. 10-methyl-3-oxo-undecanoyl-ACP:NADP+ oxidoreductase, EC 1.1.1.100
   H+ + NADPH + 10-methyl-3-oxo-undecanoyl-ACP <=> NADP + 10-methyl-3-hydroxy-undecanoyl-ACP  (cytosol)
   Genes: TRUNC_100__k141_45374_17

49. 12-methyl-3-oxo-tridecanoyl-ACP:NADP+ oxidoreductase, EC 1.1.1.100
   H+ + NADPH + 12-methyl-3-oxo-tridecanoyl-ACP <=> NADP + 12-methyl-3-hydroxy-tridecanoyl-ACP  (cytosol)
   Genes: TRUNC_100__k141_45374_17

50. 14-methyl-3-oxo-pentadecanoyl-ACP:NADP+ oxidoreductase, EC 1.1.1.100
   H+ + NADPH + 14-methyl-3-oxo-pentadecanoyl-ACP <=> NADP + 14-methyl-3-hydroxy-pentadecanoyl-ACP  (cytosol)
   Genes: TRUNC_100__k141_45374_17

51. 3-Hydroxyoctodecanoyl-ACP:NADP+ oxidoreductase, EC 1.1.1.100
   H+ + NADPH + 3-Oxooctodecanoyl-ACP <=> NADP + 3-Hydroxyoctodecanoyl-ACP  (cytosol)
   Genes: TRUNC_100__k141_45374_17

52. acyl-[acyl-carrier-protein]:NAD+ oxidoreductase, EC 1.3.1.9
   H+ + NADH + trans-2,3-Dehydroacyl-[acyl-carrier protein] => NAD + Acyl-[acyl-carrier protein]  (cytosol)
   Genes: TRUNC_100__k141_42102_23

53. (3R)-3-Hydroxypalmitoyl-[acyl-carrier protein] hydro-lyase, EC 4.2.1.59
   R-3-hydroxypalmitoyl-acyl-carrierprotein- <=> H2O + 2-Hexadecenoyl-[acyl-carrier protein]  (cytosol)
   Genes: TRUNC_100__k141_38121_33

54. rxn07579, EC 1.3.1.9
   H+ + NADH + (2E)-Octadecenoyl-[acp] => NAD + Stearoyl-[acyl-carrier protein]  (cytosol)
   Genes: TRUNC_100__k141_42102_23

55. 3-oxoacyl-[acyl-carrier-protein] synthase (n-C12:1), EC 2.3.1.179, 2.3.1.41
   H+ + Malonyl-acyl-carrierprotein- + cis-dec-3-enoyl-[acyl-carrier protein] => CO2 + ACP + 3-oxo-cis-dodec-5-enoyl-[acyl-carrier protein]  (cytosol)
   Genes: TRUNC_100__k141_45374_20 or TRUNC_100__k141_50134_136

56. 3-oxoacyl-[acyl-carrier-protein] reductase (n-C12:1), EC 1.1.1.100
   H+ + NADPH + 3-oxo-cis-dodec-5-enoyl-[acyl-carrier protein] <=> NADP + (R)-3-hydroxy-cis-dodec-5-enoyl-[acyl-carrier protein]  (cytosol)
   Genes: TRUNC_100__k141_45374_17

57. 3-hydroxyacyl-[acyl-carrier-protein] dehydratase (n-C12:1), EC 4.2.1.59
   (R)-3-hydroxy-cis-dodec-5-enoyl-[acyl-carrier protein] => H2O + trans-3-cis-5-dodecenoyl-[acyl-carrier protein]  (cytosol)
   Genes: TRUNC_100__k141_38121_33

58. enoyl-[acyl-carrier-protein] reductase (NADH) (n-C12:1), EC 1.3.1.9
   H+ + NADH + trans-3-cis-5-dodecenoyl-[acyl-carrier protein] <=> NAD + cis-dodec-5-enoyl-[acyl-carrier protein]  (cytosol)
   Genes: TRUNC_100__k141_42102_23

59. 3-oxoacyl-[acyl-carrier-protein] synthase (n-C14:1), EC 2.3.1.179, 2.3.1.41
   H+ + Malonyl-acyl-carrierprotein- + cis-dodec-5-enoyl-[acyl-carrier protein] => CO2 + ACP + 3-oxo-cis-myristol-7-eoyl-[acyl-carrier protein]  (cytosol)
   Genes: TRUNC_100__k141_45374_20 or TRUNC_100__k141_50134_136

60. 3-oxoacyl-[acyl-carrier-protein] reductase (n-C14:1), EC 1.1.1.100
   H+ + NADPH + 3-oxo-cis-myristol-7-eoyl-[acyl-carrier protein] <=> NADP + (R)-3-hydroxy-cis-myristol-7-eoyl-[acyl-carrier protein]  (cytosol)
   Genes: TRUNC_100__k141_45374_17

61. 3-hydroxyacyl-[acyl-carrier-protein] dehydratase (n-C14:1), EC 4.2.1.59
   (R)-3-hydroxy-cis-myristol-7-eoyl-[acyl-carrier protein] => H2O + trans-3-cis-7-myristoleoyl-[acyl-carrier protein]  (cytosol)
   Genes: TRUNC_100__k141_38121_33

62. enoyl-[acyl-carrier-protein] reductase (NADH) (n-C14:1), EC 1.3.1.9
   H+ + NADH + trans-3-cis-7-myristoleoyl-[acyl-carrier protein] <=> NAD + Tetradecenoyl-ACP  (cytosol)
   Genes: TRUNC_100__k141_42102_23

63. 3-oxoacyl-[acyl-carrier-protein] synthase (n-C16:1), EC 2.3.1.179, 2.3.1.41
   H+ + Malonyl-acyl-carrierprotein- + Tetradecenoyl-ACP => CO2 + ACP + 3-oxo-cis-palm-9-eoyl-[acyl-carrier protein]  (cytosol)
   Genes: TRUNC_100__k141_45374_20 or TRUNC_100__k141_50134_136

64. 3-oxoacyl-[acyl-carrier-protein] reductase (n-C16:1), EC 1.1.1.100
   H+ + NADPH + 3-oxo-cis-palm-9-eoyl-[acyl-carrier protein] <=> NADP + (R)-3-hydroxy-cis-palm-9-eoyl-[acyl-carrier protein]  (cytosol)
   Genes: TRUNC_100__k141_45374_17

65. 3-hydroxyacyl-[acyl-carrier-protein] dehydratase (n-C16:1), EC 4.2.1.59
   (R)-3-hydroxy-cis-palm-9-eoyl-[acyl-carrier protein] => H2O + trans-3-cis-9-palmitoleoyl-[acyl-carrier protein]  (cytosol)
   Genes: TRUNC_100__k141_38121_33

66. enoyl-[acyl-carrier-protein] reductase (NADH) (n-C16:1), EC 1.3.1.9
   H+ + NADH + trans-3-cis-9-palmitoleoyl-[acyl-carrier protein] <=> NAD + Hexadecenoyl-ACP  (cytosol)
   Genes: TRUNC_100__k141_42102_23

67. 3-oxoacyl-[acyl-carrier-protein] synthase (n-C18:1), EC 2.3.1.179, 2.3.1.41
   H+ + Malonyl-acyl-carrierprotein- + Hexadecenoyl-ACP => CO2 + ACP + 3-oxo-cis-vacc-11-enoyl-[acyl-carrier protein]  (cytosol)
   Genes: TRUNC_100__k141_45374_20 or TRUNC_100__k141_50134_136

68. 3-oxoacyl-[acyl-carrier-protein] reductase (n-C18:1), EC 1.1.1.100
   H+ + NADPH + 3-oxo-cis-vacc-11-enoyl-[acyl-carrier protein] <=> NADP + (R)-3-hydroxy-cis-vacc-11-enoyl-[acyl-carrier protein]  (cytosol)
   Genes: TRUNC_100__k141_45374_17

69. 3-hydroxyacyl-[acyl-carrier-protein] dehydratase (n-C18:1), EC 4.2.1.59
   (R)-3-hydroxy-cis-vacc-11-enoyl-[acyl-carrier protein] => H2O + trans-3-cis-11-vacceoyl-[acyl-carrier protein]  (cytosol)
   Genes: TRUNC_100__k141_38121_33

70. enoyl-[acyl-carrier-protein] reductase (NADH) (n-C18:1), EC 1.3.1.9
   H+ + NADH + trans-3-cis-11-vacceoyl-[acyl-carrier protein] <=> NAD + Octadecenoyl-ACP  (cytosol)
   Genes: TRUNC_100__k141_42102_23

71. b-ketoacyl synthetase (Iso-C14:0), EC 2.3.1.179, 2.3.1.41
   12 H+ + 8 NADPH + 4 Malonyl-acyl-carrierprotein- + Iso-C6:0 ACP => 4 CO2 + 4 H2O + 8 NADP + 4 ACP + Iso-C14:0 ACP  (cytosol)
   Genes: TRUNC_100__k141_45374_20 or TRUNC_100__k141_50134_136

72. b-ketoacyl synthetase (Iso-C15:0), EC 2.3.1.179, 2.3.1.41
   12 H+ + 8 NADPH + 4 Malonyl-acyl-carrierprotein- + Iso-C7:0 ACP => 4 CO2 + 4 H2O + 8 NADP + 4 ACP + iso-C15:0 ACP  (cytosol)
   Genes: TRUNC_100__k141_45374_20 or TRUNC_100__k141_50134_136

73. b-ketoacyl synthetase (C15:0), EC 2.3.1.179, 2.3.1.41
   15 H+ + 10 NADPH + 5 Malonyl-acyl-carrierprotein- + Fatty Acid (n-C5:0 ACP) => 5 CO2 + 5 H2O + 10 NADP + 5 ACP + pentadecanoyl-ACP (n-C15:0ACP)  (cytosol)
   Genes: TRUNC_100__k141_45374_20 or TRUNC_100__k141_50134_136

74. b-ketoacyl synthetase (Iso-C16:0), EC 2.3.1.179, 2.3.1.41
   15 H+ + 10 NADPH + 5 Malonyl-acyl-carrierprotein- + Iso-C6:0 ACP => 5 CO2 + 5 H2O + 10 NADP + 5 ACP + Iso-C16:0 ACP  (cytosol)
   Genes: TRUNC_100__k141_45374_20 or TRUNC_100__k141_50134_136

75. b-ketoacyl synthetase (C17:0), EC 2.3.1.179, 2.3.1.41
   18 H+ + 12 NADPH + 6 Malonyl-acyl-carrierprotein- + Fatty Acid (n-C5:0 ACP) => 6 CO2 + 6 H2O + 12 NADP + 6 ACP + heptadecanoyl-ACP (n-C17:0ACP)  (cytosol)
   Genes: TRUNC_100__k141_45374_20 or TRUNC_100__k141_50134_136